AGORA 1.03 Bacteroides sp. 3_1_33FAA: Heme synthesis
Organism: Bacteroides sp. 3_1_33FAA
4 reactions.

1. glutamate-1-semialdehyde aminotransferase, EC 5.4.3.8
   L-Glutamate 1-semialdehyde ⇌ 5-Amino-4-oxopentanoate  (cytosol)

2. Porphobilinogen Synthase, EC 4.2.1.24
   2 5-Amino-4-oxopentanoate → 2 H2O + H+ + Porphobilinogen  (cytosol)

3. Hydroxymethylbilane Synthase, EC 2.5.1.61, 4.3.1.8
   H2O + 4 Porphobilinogen → Hydroxymethylbilane + 4 Ammonium  (cytosol)

4. Uroporphyrinogen-Iii Synthase, EC 4.2.1.75
   Hydroxymethylbilane → H2O + Uroporphyrinogen III  (cytosol)